Biosynthesis of secondary metabolites - Oncorhynchus masou masou (cherry salmon) (part 1 of 3)
KEGG pathway omm01110
Organism: Oncorhynchus masou masou (cherry salmon) (Eukaryotes > Animals > Fishes > other Teleostei)
The steps and any description are KEGG's general ones. This genome's genes are matched to them by orthology.
Class: Pathway map

[Heme biosynthesis, animals and fungi, glycine => heme (module M00868, complete in this genome)]
(1) Glycine <=> 5-Aminolevulinate. Succinyl-CoA + Glycine <=> 5-Aminolevulinate + CoA + CO2 (R00830, EC 2.3.1.37). Catalysed by 5-aminolevulinate synthase: alas2 (135504465), 135527987, 135540435, 135541297.
(2) 5-Aminolevulinate <=> Porphobilinogen. 2 5-Aminolevulinate <=> Porphobilinogen + 2 H2O (R00036, EC 4.2.1.24). Catalysed by porphobilinogen synthase: 135518002, 135544488.
(3) Porphobilinogen <=> Hydroxymethylbilane. 4 Porphobilinogen + H2O <=> Hydroxymethylbilane + 4 Ammonia (R00084, EC 2.5.1.61). Catalysed by hydroxymethylbilane synthase: hmbsb (135546074), hmbsa (135550189), 135552543.
(4) Hydroxymethylbilane <=> Uroporphyrinogen III. Hydroxymethylbilane <=> Uroporphyrinogen III + H2O (R03165, EC 4.2.1.75). Catalysed by uroporphyrinogen-III synthase: uros (135532152).
(5) Uroporphyrinogen III <=> Coproporphyrinogen III. Uroporphyrinogen III <=> Coproporphyrinogen III + 4 CO2 (R03197, EC 4.1.1.37). Catalysed by uroporphyrinogen decarboxylase: 135513912, 135558713.
(6) Coproporphyrinogen III <=> Protoporphyrinogen IX. Coproporphyrinogen III + Oxygen <=> Protoporphyrinogen IX + 2 CO2 + 2 H2O (R03220, EC 1.3.3.3). Catalysed by coproporphyrinogen III oxidase: 135512555, 135524743.
(7) Protoporphyrinogen IX <=> Protoporphyrin. Protoporphyrinogen IX + 3 Oxygen <=> Protoporphyrin + 3 Hydrogen peroxide (R03222, EC 1.3.3.4). Catalysed by protoporphyrinogen/coproporphyrinogen III oxidase: ppox (135520443), 135522044.
(8) Protoporphyrin <=> Heme. Protoporphyrin + Fe2+ <=> Heme + 2 H+ (R00310, EC 4.98.1.1). Catalysed by protoporphyrin/coproporphyrin ferrochelatase: fech (135518419).

[C5 isoprenoid biosynthesis, mevalonate pathway (module M00095, complete in this genome)]
(1) Acetyl-CoA <=> Acetoacetyl-CoA. 2 Acetyl-CoA <=> CoA + Acetoacetyl-CoA (R00238, EC 2.3.1.16, 2.3.1.9). Catalysed by acetyl-CoA C-acetyltransferase: acat1 (135550665), acat2 (135557779); acetyl-CoA acyltransferase 2: acaa2 (135513962), 135542963; acetyl-CoA acyltransferase: hadhb (135558030); acetyl-CoA acyltransferase 1: acaa1 (135521701).
(2) Acetoacetyl-CoA + Acetyl-CoA <=> (S)-3-Hydroxy-3-methylglutaryl-CoA. (S)-3-Hydroxy-3-methylglutaryl-CoA + CoA <=> Acetyl-CoA + H2O + Acetoacetyl-CoA (R01978, EC 2.3.3.10). Catalysed by hydroxymethylglutaryl-CoA synthase: hmgcs1 (135518367).
(3) (S)-3-Hydroxy-3-methylglutaryl-CoA <=> (R)-Mevalonate. (R)-Mevalonate + CoA + 2 NADP+ <=> (S)-3-Hydroxy-3-methylglutaryl-CoA + 2 NADPH + 2 H+ (R02082, EC 1.1.1.34). Catalysed by hydroxymethylglutaryl-CoA reductase (NADPH): hmgcra (135513760), 135518081.
(4) (R)-Mevalonate <=> (R)-5-Phosphomevalonate. ATP + (R)-Mevalonate <=> ADP + (R)-5-Phosphomevalonate (R02245, EC 2.7.1.36). Catalysed by mevalonate kinase: 135514350, 135525634.
(5) (R)-5-Phosphomevalonate <=> (R)-5-Diphosphomevalonate. ATP + (R)-5-Phosphomevalonate <=> ADP + (R)-5-Diphosphomevalonate (R03245, EC 2.7.4.2). Catalysed by phosphomevalonate kinase: pmvk (135520308).
(6) (R)-5-Diphosphomevalonate <=> Isopentenyl diphosphate. ATP + (R)-5-Diphosphomevalonate <=> ADP + Orthophosphate + Isopentenyl diphosphate + CO2 (R01121, EC 4.1.1.33). Catalysed by diphosphomevalonate decarboxylase: 135549819, 135558589.
(7) Isopentenyl diphosphate <=> Dimethylallyl diphosphate (R01123, EC 5.3.3.2). Catalysed by isopentenyl-diphosphate Delta-isomerase: idi1 (135522655).

[C10-C20 isoprenoid biosynthesis, non-plant eukaryotes (module M00367, complete in this genome)]
(1) Dimethylallyl diphosphate + Isopentenyl diphosphate <=> Geranyl diphosphate. Dimethylallyl diphosphate + Isopentenyl diphosphate <=> Diphosphate + Geranyl diphosphate (R01658, EC 2.5.1.1). Catalysed by farnesyl diphosphate synthase: 135520702, 135521804; geranylgeranyl diphosphate synthase, type III: ggps1 (135505289).
(2) Geranyl diphosphate + Isopentenyl diphosphate <=> trans,trans-Farnesyl diphosphate. Geranyl diphosphate + Isopentenyl diphosphate <=> Diphosphate + trans,trans-Farnesyl diphosphate (R02003, EC 2.5.1.10). Catalysed by farnesyl diphosphate synthase: 135520702, 135521804; geranylgeranyl diphosphate synthase, type III: ggps1.
(3) trans,trans-Farnesyl diphosphate + Isopentenyl diphosphate <=> Geranylgeranyl diphosphate. trans,trans-Farnesyl diphosphate + Isopentenyl diphosphate <=> Diphosphate + Geranylgeranyl diphosphate (R02061, EC 2.5.1.29). Catalysed by geranylgeranyl diphosphate synthase, type III: ggps1.

[Ergocalciferol biosynthesis, FPP => ergosterol/ergocalciferol (module M00102, partly present)]
(1) trans,trans-Farnesyl diphosphate <=> Presqualene diphosphate. 2 trans,trans-Farnesyl diphosphate <=> Diphosphate + Presqualene diphosphate (R00702, EC 2.5.1.21). Catalysed by farnesyl-diphosphate farnesyltransferase: fdft1 (135557695).
(2) Presqualene diphosphate <=> Squalene. Presqualene diphosphate + NADPH + H+ <=> Diphosphate + Squalene + NADP+ (R02872, EC 2.5.1.21). Catalysed by farnesyl-diphosphate farnesyltransferase: fdft1.
(3) Squalene <=> (S)-2,3-Epoxysqualene. Squalene + Oxygen + [Reduced NADPH---hemoprotein reductase] <=> (S)-2,3-Epoxysqualene + [Oxidized NADPH---hemoprotein reductase] + H2O (R02874, EC 1.14.14.17). Catalysed by squalene monooxygenase: 135520388, 135522103.
(4) (S)-2,3-Epoxysqualene <=> Lanosterol (R03199, EC 5.4.99.7). Catalysed by lanosterol synthase: lss (135547123).
(5) Lanosterol <=> 4,4-Dimethyl-5alpha-cholesta-8,14,24-trien-3beta-ol. Lanosterol + 3 [Reduced NADPH---hemoprotein reductase] + 3 Oxygen <=> 4,4-Dimethyl-5alpha-cholesta-8,14,24-trien-3beta-ol + Formate + 3 [Oxidized NADPH---hemoprotein reductase] + 4 H2O (R05640, EC 1.14.14.154). Catalysed by sterol 14alpha-demethylase: 135549872, 135552117.
(6) 4,4-Dimethyl-5alpha-cholesta-8,14,24-trien-3beta-ol <=> 14-Demethyllanosterol. 14-Demethyllanosterol + NADP+ <=> 4,4-Dimethyl-5alpha-cholesta-8,14,24-trien-3beta-ol + NADPH + H+ (R05639, EC 1.3.1.70). Catalysed by Delta14-sterol reductase: tm7sf2 (135550405); Delta14-sterol reductase (lamin-B receptor): lbr (135505921), 135557644.
(7) 14-Demethyllanosterol <=> 4alpha-Methylzymosterol-4-carboxylate. 14-Demethyllanosterol + 6 Ferrocytochrome b5 + 3 Oxygen + 6 H+ <=> 4alpha-Methylzymosterol-4-carboxylate + 6 Ferricytochrome b5 + 4 H2O (R07509, EC 1.14.18.9). Catalysed by methylsterol monooxygenase: 135507258, 135507262.
(8) 4alpha-Methylzymosterol-4-carboxylate <=> 3-Keto-4-methylzymosterol. 4alpha-Methylzymosterol-4-carboxylate + NADP+ <=> 3-Keto-4-methylzymosterol + NADPH + H+ + CO2 (R07494, EC 1.1.1.170). Catalysed by sterol-4alpha-carboxylate 3-dehydrogenase (decarboxylating): 135526706, nsdhl (135545516).
(9) 3-Keto-4-methylzymosterol <=> 4alpha-Methylzymosterol. 3-Keto-4-methylzymosterol + NADPH + H+ <=> 4alpha-Methylzymosterol + NADP+ (R07495, EC 1.1.1.270). Catalysed by 17beta-estradiol 17-dehydrogenase / 3beta-hydroxysteroid 3-dehydrogenase: 135516996.
(10) 4alpha-Methylzymosterol <=> 4alpha-Carboxy-5alpha-cholesta-8,24-dien-3beta-ol. 4alpha-Methylzymosterol + 6 Ferrocytochrome b5 + 3 Oxygen + 6 H+ <=> 4alpha-Carboxy-5alpha-cholesta-8,24-dien-3beta-ol + 6 Ferricytochrome b5 + 4 H2O (R12403, EC 1.14.18.9). Catalysed by methylsterol monooxygenase: 135507258, 135507262.
(11) 4alpha-Carboxy-5alpha-cholesta-8,24-dien-3beta-ol <=> Zymosterone. 4alpha-Carboxy-5alpha-cholesta-8,24-dien-3beta-ol + NADP+ <=> Zymosterone + NADPH + H+ + CO2 (R12404, EC 1.1.1.170). Catalysed by sterol-4alpha-carboxylate 3-dehydrogenase (decarboxylating): 135526706, nsdhl.
(12) Zymosterone <=> Zymosterol. Zymosterone + NADPH + H+ <=> Zymosterol + NADP+ (R12405, EC 1.1.1.270). Catalysed by 17beta-estradiol 17-dehydrogenase / 3beta-hydroxysteroid 3-dehydrogenase: 135516996.
(13) Zymosterol <=> Fecosterol. Reaction R04427. No gene is listed for this step.
(14) Fecosterol => Episterol. Reaction R07497. No gene is listed for this step.
(15) Episterol <=> 5-Dehydroepisterol. Episterol + 2 Ferrocytochrome b5 + Oxygen + 2 H+ <=> 5-Dehydroepisterol + 2 Ferricytochrome b5 + 2 H2O (R07491, EC 1.14.19.20). Catalysed by Delta7-sterol 5-desaturase: 135510012, sc5d (135548716).
(16) 5-Dehydroepisterol <=> Ergosta-5,7,22,24(28)-tetraen-3beta-ol. Reaction R07506. No gene is listed for this step.
(17) Ergosta-5,7,22,24(28)-tetraen-3beta-ol <=> Ergosterol. Reaction R05641. No gene is listed for this step.
(18) Ergosterol => Vitamin D2. Ergosterol + hn <=> Vitamin D2 (R03677). Non-enzymatic.

[Photorespiration (module M00532, partly present)]
(1) D-Ribulose 1,5-bisphosphate <=> 2-Phosphoglycolate + 3-Phospho-D-glycerate. Reaction R03140. No gene is listed for this step.
(2) 2-Phosphoglycolate <=> Glycolate. 2-Phosphoglycolate + H2O <=> Glycolate + Orthophosphate (R01334, EC 3.1.3.18). Catalysed by phosphoglycolate phosphatase: pgp (135523671).
(3) Glycolate + Oxygen <=> Glyoxylate + Hydrogen peroxide (R00475, EC 1.1.3.15). Catalysed by (S)-2-hydroxy-acid oxidase: hao2 (135521129), hao1 (135525771), 135547463.
(4) Hydrogen peroxide <=> Oxygen. 2 Hydrogen peroxide <=> Oxygen + 2 H2O (R00009, EC 1.11.1.6). Catalysed by catalase: cat (135509716), 135522049, 135539411.
(5) From the product of step 3: Glyoxylate + L-Glutamate <=> 2-Oxoglutarate + Glycine. Glycine + 2-Oxoglutarate <=> Glyoxylate + L-Glutamate (R00372, EC 2.6.1.44). Catalysed by alanine-glyoxylate transaminase / (R)-3-amino-2-methylpropionate-pyruvate transaminase: agxt2 (135548099); alanine-glyoxylate transaminase / serine-glyoxylate transaminase / serine-pyruvate transaminase: agxtb (135517533), 135524804.
  Alternative to step 5: Glyoxylate => Glycine. L-Alanine + Glyoxylate <=> Pyruvate + Glycine (R00369, EC 2.6.1.44). Catalysed by alanine-glyoxylate transaminase / (R)-3-amino-2-methylpropionate-pyruvate transaminase: agxt2; alanine-glyoxylate transaminase / serine-glyoxylate transaminase / serine-pyruvate transaminase: agxtb, 135524804.
(6) Glycine <=> L-Serine. 5,10-Methylenetetrahydrofolate + Glycine + H2O <=> Tetrahydrofolate + L-Serine (R00945, EC 2.1.2.1). Catalysed by glycine hydroxymethyltransferase: 135530885, shmt1 (135538765), shmt2 (135540386).
(7) L-Serine + Glyoxylate <=> Hydroxypyruvate + Glycine (R00588, EC 2.6.1.45). Catalysed by alanine-glyoxylate transaminase / serine-glyoxylate transaminase / serine-pyruvate transaminase: agxtb, 135524804.
(8) Hydroxypyruvate <=> D-Glycerate. D-Glycerate + NAD+ <=> Hydroxypyruvate + NADH + H+ (R01388, EC 1.1.1.81). Catalysed by glyoxylate/hydroxypyruvate reductase: 135526294, 135536323, 135545794. Alternatively: D-Glycerate + NADP+ <=> Hydroxypyruvate + NADPH + H+ (R01392, EC 1.1.1.79, 1.1.1.81). Catalysed by glyoxylate/hydroxypyruvate reductase: 135526294, 135536323, 135545794.
(9) D-Glycerate <=> 3-Phospho-D-glycerate. Reaction R01514. No gene is listed for this step.
(10) From the product of step 7: Glycine <=> Ammonia. Glycine + Tetrahydrofolate + NAD+ <=> 5,10-Methylenetetrahydrofolate + Ammonia + CO2 + NADH + H+ (R01221, EC 1.4.1.27). Catalysed by glycine cleavage system P protein (glycine dehydrogenase): gldc (135514282), 135537822; dihydrolipoyl dehydrogenase: 135509563, 135556610; glycine cleavage system T protein (aminomethyltransferase): amt (135528061).

[Ornithine-ammonia cycle (module M00978, partly present)]
(1) Ammonia <=> L-Glutamine. ATP + L-Glutamate + Ammonia <=> ADP + Orthophosphate + L-Glutamine (R00253, EC 6.3.1.2). Catalysed by glutamine synthetase: glulb (135513075), 135513309, 135517934, 135556253, 135558765.
(2) L-Glutamine <=> Carbamoyl phosphate. 2 ATP + L-Glutamine + HCO3- + H2O <=> 2 ADP + Orthophosphate + L-Glutamate + Carbamoyl phosphate (R00575, EC 6.3.5.5). Catalysed by carbamoyl-phosphate synthase / aspartate carbamoyltransferase / dihydroorotase: 135505935, 135557630.
(3) Carbamoyl phosphate <=> L-Citrulline. Carbamoyl phosphate + L-Ornithine <=> Orthophosphate + L-Citrulline (R01398, EC 2.1.3.3). Catalysed by ornithine carbamoyltransferase: otc (135519080).
(4) L-Citrulline <=> N-(L-Arginino)succinate. ATP + L-Citrulline + L-Aspartate <=> AMP + Diphosphate + N-(L-Arginino)succinate (R01954, EC 6.3.4.5). Catalysed by argininosuccinate synthase: ass1 (135544466).
(5) N-(L-Arginino)succinate <=> L-Arginine. N-(L-Arginino)succinate <=> Fumarate + L-Arginine (R01086, EC 4.3.2.1). Catalysed by argininosuccinate lyase: asl (135514619).
(6) L-Arginine <=> CO2 + Ammonia. Reaction R13308. No gene is listed for this step.

[Glyoxylate cycle (module M00012, partly present)]
(1) Acetyl-CoA + Oxaloacetate <=> Citrate. Citrate + CoA <=> Acetyl-CoA + H2O + Oxaloacetate (R00351, EC 2.3.3.1). Catalysed by citrate synthase: 135504165, 135528329, 135541809.
(2) Citrate <=> cis-Aconitate. Citrate <=> cis-Aconitate + H2O (R01325, EC 4.2.1.3). Catalysed by aconitate hydratase: 135511999, aco1 (135516342), 135523708, 135554206, 135555559.
(3) cis-Aconitate <=> Isocitrate. Isocitrate <=> cis-Aconitate + H2O (R01900, EC 4.2.1.3). Catalysed by aconitate hydratase: 135511999, aco1, 135523708, 135554206, 135555559.
(4) Isocitrate <=> Glyoxylate. Reaction R00479. No gene is listed for this step.
(5) Acetyl-CoA + Glyoxylate => (S)-Malate. Reaction R00472 or R00473 then R10612. No gene is listed for this step.
(6) (S)-Malate <=> Oxaloacetate. (S)-Malate + NAD+ <=> Oxaloacetate + NADH + H+ (R00342, EC 1.1.1.37). Catalysed by malate dehydrogenase: 135511795, 135522332, 135536552, 135539377; malate dehydrogenase: 135548666, 135550752.

[Further reactions]
  Obtusifoliol <=> 4alpha-Methyl-5alpha-ergosta-8,14,24(28)-trien-3beta-ol. Obtusifoliol + 3 [Reduced NADPH---hemoprotein reductase] + 3 Oxygen <=> 4alpha-Methyl-5alpha-ergosta-8,14,24(28)-trien-3beta-ol + Formate + 3 [Oxidized NADPH---hemoprotein reductase] + 4 H2O (R05731, EC 1.14.14.154). Catalysed by sterol 14alpha-demethylase: 135549872, 135552117.
  4alpha-Methyl-5alpha-ergosta-8,14,24(28)-trien-3beta-ol <=> 4alpha-Methylfecosterol. 4alpha-Methyl-5alpha-ergosta-8,14,24(28)-trien-3beta-ol + NADPH + H+ <=> 4alpha-Methylfecosterol + NADP+ (R07483, EC 1.3.1.70). Catalysed by Delta14-sterol reductase: tm7sf2.
  4alpha-Methylfecosterol <=> 24-Methylenelophenol (R07484, EC 5.3.3.5). Catalysed by cholestenol Delta-isomerase: ebp (135503814).
  Delta7-Avenasterol <=> 5-Dehydroavenasterol. Delta7-Avenasterol + 2 Ferrocytochrome b5 + Oxygen + 2 H+ <=> 5-Dehydroavenasterol + 2 Ferricytochrome b5 + 2 H2O (R07486, EC 1.14.19.20). Catalysed by Delta7-sterol 5-desaturase: 135510012, sc5d.
  5-Dehydroavenasterol <=> Isofucosterol (R07487, EC 1.3.1.21). Catalysed by 7-dehydrocholesterol reductase: 135504646, 135547189.
  Isofucosterol <=> beta-Sitosterol. Isofucosterol + NADPH + H+ <=> beta-Sitosterol + NADP+ (R07488, EC 1.3.1.-). Catalysed by Delta24-sterol reductase: dhcr24 (135556336).
  5-Dehydroepisterol <=> 24-Methylenecholesterol (R07492, EC 1.3.1.21). Catalysed by 7-dehydrocholesterol reductase: 135504646, 135547189.
  24-Methylenecholesterol <=> Campesterol. 24-Methylenecholesterol + NADPH + H+ <=> Campesterol + NADP+ (R07493, EC 1.3.1.-). Catalysed by Delta24-sterol reductase: dhcr24.
  OPC8-CoA <=> trans-2-Enoyl-OPC8-CoA. OPC8-CoA + FAD <=> trans-2-Enoyl-OPC8-CoA + FADH2 (R07888, EC 1.3.3.6). Catalysed by acyl-CoA oxidase: acox3 (135516134), acox1 (135522721), 135539129.
  3-Oxo-OPC8-CoA <=> OPC6-CoA. OPC6-CoA + Acetyl-CoA <=> CoA + 3-Oxo-OPC8-CoA (R07891, EC 2.3.1.16). Catalysed by acetyl-CoA acyltransferase 1: acaa1.
  OPC6-CoA <=> trans-2-Enoyl-OPC6-CoA. OPC6-CoA + FAD <=> trans-2-Enoyl-OPC6-CoA + FADH2 (R07892, EC 1.3.3.6). Catalysed by acyl-CoA oxidase: acox3, acox1, 135539129.
  3-Oxo-OPC6-CoA <=> OPC4-CoA. OPC4-CoA + Acetyl-CoA <=> CoA + 3-Oxo-OPC6-CoA (R07895, EC 2.3.1.16). Catalysed by acetyl-CoA acyltransferase 1: acaa1.
  OPC4-CoA <=> trans-2-Enoyl-OPC4-CoA. OPC4-CoA + FAD <=> trans-2-Enoyl-OPC4-CoA + FADH2 (R07896, EC 1.3.3.6). Catalysed by acyl-CoA oxidase: acox3, acox1, 135539129.
  3-Oxo-OPC4-CoA <=> (+)-7-Isojasmonic acid CoA. (+)-7-Isojasmonic acid CoA + Acetyl-CoA <=> CoA + 3-Oxo-OPC4-CoA (R07899, EC 2.3.1.16). Catalysed by acetyl-CoA acyltransferase 1: acaa1.
  3-Methyl-2-oxobutanoic acid <=> L-Valine. L-Valine + 2-Oxoglutarate <=> 3-Methyl-2-oxobutanoic acid + L-Glutamate (R01214, EC 2.6.1.42). Catalysed by branched-chain amino acid aminotransferase: bcat1 (135514839), 135554409, 135555359.
  (S)-3-Methyl-2-oxopentanoic acid <=> L-Isoleucine. L-Isoleucine + 2-Oxoglutarate <=> (S)-3-Methyl-2-oxopentanoic acid + L-Glutamate (R02199, EC 2.6.1.42). Catalysed by branched-chain amino acid aminotransferase: bcat1, 135554409, 135555359.
  L-Glutamate <=> L-Glutamyl-tRNA(Glu). tRNA(Glu) + L-Glutamate + ATP <=> L-Glutamyl-tRNA(Glu) + Diphosphate + AMP (R05578, EC 6.1.1.17). Catalysed by glutamyl-tRNA synthetase: 135530947, 135534384; bifunctional glutamyl/prolyl-tRNA synthetase: 135506238, eprs1 (135526152).
  alpha-D-Sedoheptulopyranose 7-phosphate <=> 2-epi-5-epi-Valiolone. alpha-D-Sedoheptulopyranose 7-phosphate <=> 2-epi-5-epi-Valiolone + Orthophosphate (R10937, EC 4.2.3.152). Catalysed by 2-epi-5-epi-valiolone synthase: 135527855.
  Riboflavin <=> FMN. ATP + Riboflavin <=> ADP + FMN (R00549, EC 2.7.1.26). Catalysed by riboflavin kinase: 135514327, rfk (135528461).
  FMN <=> FAD. ATP + FMN <=> Diphosphate + FAD (R00161, EC 2.7.7.2). Catalysed by FAD synthetase: 135520726, 135521777.
  4-Hydroxybenzoate + all-trans-Polyprenyl diphosphate <=> 4-Hydroxy-3-polyprenylbenzoate. all-trans-Polyprenyl diphosphate + 4-Hydroxybenzoate <=> 4-Hydroxy-3-polyprenylbenzoate + Diphosphate (R05000, EC 2.5.1.39). Catalysed by 4-hydroxybenzoate polyprenyltransferase: coq2 (135514284).
  2-Methoxy-6-all-trans-polyprenyl-1,4-benzoquinol <=> 5-Methoxy-2-methyl-3-(all-trans-polyprenyl)benzene-1,4-diol. S-Adenosyl-L-methionine + 2-Methoxy-6-all-trans-polyprenyl-1,4-benzoquinol <=> S-Adenosyl-L-homocysteine + 5-Methoxy-2-methyl-3-(all-trans-polyprenyl)benzene-1,4-diol (R09737, EC 2.1.1.201). Catalysed by 2-methoxy-6-polyprenyl-1,4-benzoquinol methylase: coq5 (135545481).
  D-Fructose 6-phosphate <=> D-Mannose 6-phosphate. D-Mannose 6-phosphate <=> D-Fructose 6-phosphate (R00772, EC 5.3.1.8). Catalysed by mannose-6-phosphate isomerase: mpi (135509643).
  D-Mannose 6-phosphate <=> D-Mannose 1-phosphate (R01818, EC 5.4.2.8). Catalysed by phosphomannomutase: 135507238, 135507243, 135554207, 135555556.
  D-Mannose 1-phosphate <=> GDP-mannose. GTP + D-Mannose 1-phosphate <=> Diphosphate + GDP-mannose (R00885, EC 2.7.7.13). Catalysed by mannose-1-phosphate guanylyltransferase: 135519708, gmppb (135541318), 135547144.
  L-Methionine <=> S-Adenosyl-L-methionine. Orthophosphate + Diphosphate + S-Adenosyl-L-methionine <=> ATP + L-Methionine + H2O (R00177, EC 2.5.1.6). Catalysed by S-adenosylmethionine synthetase: 135504989, 135511189, 135512190, 135514051, 135517880, 135542048, mat2aa (135544368), mat2al (135548227), mat2b (135551025).
  L-Tryptophan <=> Tryptamine. L-Tryptophan <=> Tryptamine + CO2 (R00685, EC 4.1.1.105, 4.1.1.28). Catalysed by aromatic-L-amino-acid/L-tryptophan decarboxylase: 135520354, 135522138.
  Amylose <=> Starch (R02110, EC 2.4.1.18). Catalysed by 1,4-alpha-glucan branching enzyme: gbe1a (135544000).
  L-Aspartate <=> beta-Alanine. L-Aspartate <=> beta-Alanine + CO2 (R00489, EC 4.1.1.11, 4.1.1.15). Catalysed by glutamate decarboxylase: gad1b (135510810), 135513829, gad2 (135517396), gad1a (135519554), 135547212, 135558945; sulfinoalanine decarboxylase / aspartate 1-decarboxylase: 135510875, 135512441, 135521000.
  dTDP-glucose <=> dTDP-4-oxo-6-deoxy-D-glucose. dTDP-glucose <=> dTDP-4-oxo-6-deoxy-D-glucose + H2O (R06513, EC 4.2.1.46). Catalysed by dTDP-glucose 4,6-dehydratase: 135542742.
  Phenylpyruvate <=> L-Phenylalanine. L-Phenylalanine + 2-Oxoglutarate <=> Phenylpyruvate + L-Glutamate (R00694, EC 2.6.1.1, 2.6.1.5). Catalysed by tyrosine aminotransferase: 135509442, 135524471; aspartate aminotransferase, cytoplasmic: 135512163, got1l1 (135513538), 135523485, 135528343, 135534159, 135534170; aspartate aminotransferase, mitochondrial: 135509376, 135524412, 135549689, 135558686.
  24-Methylenecholesterol <=> 24-epi-Campesterol. 24-Methylenecholesterol + NADPH + H+ <=> 24-epi-Campesterol + NADP+ (R11096, EC 1.3.1.-). Catalysed by Delta24-sterol reductase: dhcr24.
  trans,trans-Farnesyl diphosphate <=> ditrans,polycis-Polyprenyl diphosphate. trans,trans-Farnesyl diphosphate + n Isopentenyl diphosphate <=> ditrans,polycis-Polyprenyl diphosphate + n Diphosphate (R05556, EC 2.5.1.87). Catalysed by ditrans,polycis-polyprenyl diphosphate synthase: dhdds (135520127), 135522374; dehydrodolichyl diphosphate syntase complex subunit NUS1: 135505996, nus1 (135557573).
  trans,trans-Farnesyl diphosphate <=> all-trans-Decaprenyl diphosphate. trans,trans-Farnesyl diphosphate + 7 Isopentenyl diphosphate <=> all-trans-Decaprenyl diphosphate + 7 Diphosphate (R09249, EC 2.5.1.91). Catalysed by decaprenyl-diphosphate synthase subunit 1: 135517384, 135522948; decaprenyl-diphosphate synthase subunit 2: 135508078.
  trans,trans-Farnesyl diphosphate <=> S-Farnesyl protein. trans,trans-Farnesyl diphosphate + Protein-cysteine <=> S-Farnesyl protein + Diphosphate (R09844, EC 2.5.1.58). Catalysed by protein farnesyltransferase subunit beta: fntb (135506230); protein farnesyltransferase/geranylgeranyltransferase type-1 subunit alpha: 135526523, 135546017.
  S-Farnesyl protein <=> Protein C-terminal S-farnesyl-L-cysteine. S-Farnesyl protein + H2O <=> Protein C-terminal S-farnesyl-L-cysteine + Peptide (R09845, EC 3.4.24.84). Catalysed by STE24 endopeptidase: zmpste24 (135508432), 135526076; intramembrane prenyl-peptidase: 135510722, 135516421.
  Protein C-terminal S-farnesyl-L-cysteine <=> Protein C-terminal S-farnesyl-L-cysteine methyl ester. S-Adenosyl-L-methionine + Protein C-terminal S-farnesyl-L-cysteine <=> S-Adenosyl-L-homocysteine + Protein C-terminal S-farnesyl-L-cysteine methyl ester (R04496, EC 2.1.1.100). Catalysed by protein-S-isoprenylcysteine O-methyltransferase: 135504547, icmt (135528091).
  Farnesylcysteine <=> 2-trans,6-trans-Farnesal. Farnesylcysteine + Oxygen + H2O <=> 2-trans,6-trans-Farnesal + L-Cysteine + Hydrogen peroxide (R09562, EC 1.8.3.5, 1.8.3.6). Catalysed by prenylcysteine oxidase / farnesylcysteine lyase: 135517878.
  Lanosterol <=> 4,4-Dimethyl-5alpha-cholesta-8,14,24-trien-3beta-ol. Lanosterol + 6 Reduced ferredoxin + 6 H+ + 3 Oxygen <=> 4,4-Dimethyl-5alpha-cholesta-8,14,24-trien-3beta-ol + Formate + 6 Oxidized ferredoxin + 4 H2O (R12323, EC 1.14.15.36). Catalysed by sterol 14alpha-demethylase: 135549872, 135552117.
  Zymosterol <=> 5alpha-Cholest-8-en-3beta-ol. Zymosterol + NADPH + H+ <=> 5alpha-Cholest-8-en-3beta-ol + NADP+ (R07498, EC 1.3.1.72). Catalysed by Delta24-sterol reductase: dhcr24.
  Acyl-carrier protein + Malonyl-CoA <=> Malonyl-[acyl-carrier protein]. Malonyl-CoA + Acyl-carrier protein <=> CoA + Malonyl-[acyl-carrier protein] (R01626, EC 2.3.1.39). Catalysed by [acyl-carrier-protein] S-malonyltransferase: mcat (135515726).
  Acetyl-CoA + Oxaloacetate <=> Citrate. ATP + Citrate + CoA <=> ADP + Orthophosphate + Acetyl-CoA + Oxaloacetate (R00352, EC 2.3.3.8). Catalysed by ATP citrate (pro-S)-lyase: 135524027, 135554027, 135555729.
  Acetyl-CoA <=> Malonyl-CoA. ATP + Acetyl-CoA + HCO3- <=> ADP + Orthophosphate + Malonyl-CoA (R00742, EC 6.4.1.2). Catalysed by acetyl-CoA carboxylase / biotin carboxylase 2: 135514354, 135524912; acetyl-CoA carboxylase / biotin carboxylase 1: 135548379, 135550483.
  Acetaldehyde <=> Acetate. Acetaldehyde + NAD+ + H2O <=> Acetate + NADH + H+ (R00710, EC 1.2.1.3). Catalysed by aldehyde dehydrogenase (NAD+): 135514607, 135520438, 135522052, 135545657, 135546699, 135553206, 135553207, aldh16a1 (135555952); aldehyde dehydrogenase family 9 member A1: aldh9a1b (135511846), aldh9a1a.1 (135513136); aldehyde dehydrogenase family 7 member A1: aldh7a1 (135518336).
  Acetate <=> Acetyl-CoA. ATP + Acetate + CoA <=> AMP + Diphosphate + Acetyl-CoA (R00235, EC 6.2.1.1). Catalysed by acetyl-CoA synthetase: 135504560, acss1 (135510918), 135528081, 135558331.
  Propanoyl-CoA + Acetyl-CoA <=> 2-Methylacetoacetyl-CoA. Propanoyl-CoA + Acetyl-CoA <=> CoA + 2-Methylacetoacetyl-CoA (R00927, EC 2.3.1.16). Catalysed by acetyl-CoA acyltransferase 2: acaa2, 135542963; acetyl-CoA acyltransferase: hadhb; acetyl-CoA acyltransferase 1: acaa1.
  cis-beta-D-Glucosyl-2-hydroxycinnamate <=> cis-2-Hydroxycinnamate. cis-beta-D-Glucosyl-2-hydroxycinnamate + H2O <=> cis-2-Hydroxycinnamate + D-Glucose (R04998, EC 3.2.1.21). Catalysed by beta-glucosidase: 135510614.
  Acetaldehyde <=> Acetate. Acetaldehyde + NADP+ + H2O <=> Acetate + NADPH + H+ (R00711, EC 1.2.1.5). Catalysed by aldehyde dehydrogenase (NAD(P)+): aldh3b4 (135525566), 135554523, 135555255, 135555258.
  Very-long-chain acyl-CoA + Malonyl-CoA <=> Very-long-chain 3-oxoacyl-CoA. Very-long-chain acyl-CoA + Malonyl-CoA <=> Very-long-chain 3-oxoacyl-CoA + CO2 + CoA (R10825, EC 2.3.1.199). Catalysed by elongation of very long chain fatty acids protein 6: 135504991, 135512393, 135524024, elovl6 (135526491), 135545976; elongation of very long chain fatty acids protein 2: 135522902; elongation of very long chain fatty acids protein 5: 135512141, elovl5 (135523460); elongation of very long chain fatty acids protein 1: 135512577, 135513313, elovl1b (135524726), 135558764; elongation of very long chain fatty acids protein 4: 135505874, elovl8a (135508057), elovl8b (135512565), elovl4a (135520973), 135524736, 135557687; elongation of very long chain fatty acids protein 7: 135513858, 135518344, 135544400.
  Malonyl-CoA <=> Dodecanoyl-[acyl-carrier protein]. Malonyl-CoA + Acetyl-CoA <=> Dodecanoyl-[acyl-carrier protein] (R11671). Catalysed by [acyl-carrier-protein] S-malonyltransferase: mcat.
  4-Hydroxybenzoate + all-trans-Nonaprenyl diphosphate <=> 3-Nonaprenyl-4-hydroxybenzoate. all-trans-Nonaprenyl diphosphate + 4-Hydroxybenzoate <=> Diphosphate + 3-Nonaprenyl-4-hydroxybenzoate (R07273, EC 2.5.1.39). Catalysed by 4-hydroxybenzoate polyprenyltransferase: coq2.
  (9Z,12Z,15Z)-Octadecatrienoic acid <=> Stearidonic acid. (9Z,12Z,15Z)-Octadecatrienoic acid + Reduced acceptor + Oxygen <=> Stearidonic acid + Acceptor + 2 H2O (R07861, EC 1.14.19.-). Catalysed by acyl-CoA 6-desaturase (Delta-6 desaturase): 135556732, 135556750, 135556751, 135556752.
  L-Aspartate <=> Oxaloacetate. L-Aspartate + 2-Oxoglutarate <=> Oxaloacetate + L-Glutamate (R00355, EC 2.6.1.1). Catalysed by aspartate aminotransferase, cytoplasmic: 135512163, got1l1, 135523485, 135528343, 135534159, 135534170; aspartate aminotransferase, mitochondrial: 135509376, 135524412, 135549689, 135558686.
  Pyruvate <=> Phosphoenolpyruvate. ATP + Pyruvate <=> ADP + Phosphoenolpyruvate (R00200, EC 2.7.1.40). Catalysed by pyruvate kinase: 135504054, 135508948, 135520676, 135521829, 135548272.
  Pyruvate <=> Acetyl-CoA. Pyruvate + CoA + NAD+ <=> Acetyl-CoA + CO2 + NADH + H+ (R00209, EC 1.2.1.104). Catalysed by pyruvate dehydrogenase E1 component subunit alpha: 135517197, 135522791, pdha1a (135544198), 135550336; pyruvate dehydrogenase E1 component subunit beta: 135540441, pdhb (135541282); dihydrolipoyl dehydrogenase: 135509563, 135556610; pyruvate dehydrogenase E2 component (dihydrolipoyllysine-residue acetyltransferase): 135543969, 135551087.
  Oxaloacetate <=> Phosphoenolpyruvate. GTP + Oxaloacetate <=> GDP + Phosphoenolpyruvate + CO2 (R00431, EC 4.1.1.32). Catalysed by phosphoenolpyruvate carboxykinase (GTP): 135517336, 135522919, pck1 (135539544).
